starting_model (opencobra/cobratoolbox): Transport, Lysosomal
Organism: Homo sapiens
72 reactions and 25 genes.

1. 5-glutamyl-10FTHF transport, lysosomal
   10-formyltetrahydrofolate-[Glu](5) [cytosol] => 10-formyltetrahydrofolate-[Glu](5) [lysosome]

2. 6-glutamyl-10FTHF transport, lysosomal
   10-formyltetrahydrofolate-[Glu](6) [cytosol] => 10-formyltetrahydrofolate-[Glu](6) [lysosome]

3. 7-glutamyl-10FTHF transport, lysosomal
   10-formyltetrahydrofolate-[Glu](7) [cytosol] => 10-formyltetrahydrofolate-[Glu](7) [lysosome]

4. 10-Formyltetrahydrofolate lysosomal transport via diffusion
   10-Formyltetrahydrofolate [cytosol] <=> 10-Formyltetrahydrofolate [lysosome]

5. 5-glutamyl-DHF transport, lysosomal
   pentaglutamyl folate (DHF) [cytosol] => pentaglutamyl folate (DHF) [lysosome]

6. 5-glutamyl-THF transport, lysosomal
   pentaglutamyl folate (THF) [cytosol] => pentaglutamyl folate (THF) [lysosome]

7. 6-glutamyl-DHF transport, lysosomal
   hexaglutamyl folate (DHF) [cytosol] => hexaglutamyl folate (DHF) [lysosome]

8. 6-glutamyl-THF transport, lysosomal
   hexaglutamyl folate (THF) [cytosol] => hexaglutamyl folate (THF) [lysosome]

9. 7-glutamyl-DHF transport, lysosomal
   heptaglutamyl folate (DHF) [cytosol] => heptaglutamyl folate (DHF) [lysosome]

10. 7-glutamyl-THF transport, lysosomal
   heptaglutamyl folate (THF) [cytosol] => heptaglutamyl folate (THF) [lysosome]

11. 4-aminobutyrate reversible transport in via proton symport (lysosome)
   H+ [lysosome] + 4-Aminobutanoate [lysosome] <=> H+ [cytosol] + 4-Aminobutanoate [cytosol]
   Genes: SLC36A1

12. Acgagbside hs intracellular transport
   alpha GalNAc globoside [cytosol] <=> alpha GalNAc globoside [lysosome]

13. N-acetyl-galactosamine lysosomal efflux
   N-Acetyl-D-galactosamine [lysosome] => N-Acetyl-D-galactosamine [cytosol]

14. N-acetyl-glucosamine lysosomal efflux
   N-Acetyl-D-glucosamine [lysosome] => N-Acetyl-D-glucosamine [cytosol]

15. Acgbgbside hs intracellular transport
   beta GalNAc globoside [cytosol] <=> beta GalNAc globoside [lysosome]

16. N-acetylneuraminate transport into lysososme
   H+ [cytosol] + N-Acetylneuraminate [cytosol] <=> H+ [lysosome] + N-Acetylneuraminate [lysosome]
   Genes: SLC17A5

17. Adenine facilated transport from lysosome
   Adenine [lysosome] <=> Adenine [cytosol]
   Genes: SLC29A3

18. Adenosine facilated transport from lysosome
   Adenosine [lysosome] <=> Adenosine [cytosol]
   Genes: SLC29A3

19. L-alanine reversible transport via proton symport (lysosome)
   H+ [lysosome] + L-alanine [lysosome] <=> H+ [cytosol] + L-alanine [cytosol]
   Genes: SLC36A1

20. V-type ATPase, H+ transporting, lysosomal, EC 3.6.3.14
   H2O [cytosol] + ATP(4-) [cytosol] + 3 H+ [cytosol] => ADP [cytosol] + phosphate [cytosol] + 4 H+ [lysosome]
   Genes: (ATP6V0A4 and ATP6V0B and ATP6V0C and ATP6V0E1 and ATP6V0D2 or ATP6V0A4 and ATP6V0B and ATP6V0C and ATP6V0E1 and ATP6V0D1 or ATP6V0B and ATP6V0C and ATP6V0E1 and ATP6V0A1 and ATP6V0D2 or ATP6V0B and ATP6V0C and ATP6V0E1 and ATP6V0A1 and ATP6V0D1 or ATP6V0B and ATP6V0C and ATP6V0E1 and ATP6V0A4 and ATP6V0D2 or ATP6V0B and ATP6V0C and ATP6V0E1 and TCIRG1 and ATP6V0D1 or ATP6V0B and ATP6V0C and ATP6V0E1 and ATP6V0D2 and ATP6V0A4 or ATP6V0B and ATP6V0C and ATP6V0E1 and ATP6V0D1 and ATP6V0A2 or ATP6V0B and ATP6V0C and ATP6V0E1 and TCIRG1 and ATP6V0D2 or ATP6V0B and ATP6V0C and ATP6V0E1 and ATP6V0A4 and ATP6V0D1 or ATP6V0B and ATP6V0C and ATP6V0E1 and ATP6V0D2 and ATP6V0A2 or ATP6V0B and ATP6V0C and ATP6V0E1 and ATP6V0D1 and ATP6V0A4 or ATP6V0B and ATP6V0C and ATP6V0E1 and TCIRG1 and ATP6V0D2 or ATP6V0B and ATP6V0C and ATP6V0E1 and TCIRG1 and ATP6V0D1) and (ATP6V1D and ATP6V1F and ATP6V1E1 and ATP6V1C2 and ATP6V1A and ATP6V1H and ATP6V1G1 and ATP6V1B2 or ATP6V1D and ATP6V1F and ATP6V1G3 and ATP6V1C2 and ATP6V1B1 and ATP6V1E2 and ATP6V1H and ATP6V1A or ATP6V1D and ATP6V1H and ATP6V1F and ATP6V1G2 and ATP6V1E2 and ATP6V1A and ATP6V1B2 and ATP6V1C1 or ATP6V1D and ATP6V1F and ATP6V1C2 and ATP6V1G2 and ATP6V1A and ATP6V1E2 and ATP6V1H and ATP6V1B2 or ATP6V1D and ATP6V1F and ATP6V1G2 and ATP6V1H and ATP6V1E1 and ATP6V1C1 and ATP6V1A and ATP6V1B2 or ATP6V1D and ATP6V1H and ATP6V1F and ATP6V1G2 and ATP6V1E1 and ATP6V1A and ATP6V1C1 and ATP6V1B2 or ATP6V1D and ATP6V1H and ATP6V1F and ATP6V1G3 and ATP6V1E1 and ATP6V1B1 and ATP6V1A and ATP6V1C1 or ATP6V1D and ATP6V1F and ATP6V1C2 and ATP6V1E2 and ATP6V1G3 and ATP6V1H and ATP6V1A and ATP6V1B2 or ATP6V1D and ATP6V1F and ATP6V1G3 and ATP6V1E1 and ATP6V1B1 and ATP6V1A and ATP6V1H and ATP6V1C1 or ATP6V1D and ATP6V1F and ATP6V1H and ATP6V1E1 and ATP6V1C2 and ATP6V1G2 and ATP6V1B1 and ATP6V1A or ATP6V1D and ATP6V1F and ATP6V1G2 and ATP6V1C1 and ATP6V1A and ATP6V1E2 and ATP6V1H and ATP6V1B2 or ATP6V1D and ATP6V1H and ATP6V1F and ATP6V1A and ATP6V1E2 and ATP6V1G1 and ATP6V1C1 and ATP6V1B2 or ATP6V1D and ATP6V1H and ATP6V1F and ATP6V1G2 and ATP6V1C2 and ATP6V1B1 and ATP6V1E2 and ATP6V1A or ATP6V1D and ATP6V1F and ATP6V1G2 and ATP6V1B1 and ATP6V1E1 and ATP6V1C1 and ATP6V1A and ATP6V1H or ATP6V1D and ATP6V1F and ATP6V1E2 and ATP6V1G3 and ATP6V1H and ATP6V1A and ATP6V1B2 and ATP6V1C1 or ATP6V1D and ATP6V1H and ATP6V1F and ATP6V1G2 and ATP6V1E2 and ATP6V1C1 and ATP6V1A and ATP6V1B2 or ATP6V1D and ATP6V1F and ATP6V1H and ATP6V1E1 and ATP6V1B1 and ATP6V1A and ATP6V1G3 and ATP6V1C1 or ATP6V1D and ATP6V1H and ATP6V1F and ATP6V1G2 and ATP6V1E1 and ATP6V1C1 and ATP6V1B1 and ATP6V1A or ATP6V1D and ATP6V1F and ATP6V1E1 and ATP6V1A and ATP6V1H and ATP6V1G3 and ATP6V1C1 and ATP6V1B2 or ATP6V1D and ATP6V1H and ATP6V1F and ATP6V1G2 and ATP6V1B1 and ATP6V1E2 and ATP6V1C1 and ATP6V1A or ATP6V1D and ATP6V1F and ATP6V1G2 and ATP6V1E2 and ATP6V1H and ATP6V1A and ATP6V1B2 and ATP6V1C1 or ATP6V1D and ATP6V1H and ATP6V1F and ATP6V1B1 and ATP6V1A and ATP6V1E2 and ATP6V1G1 and ATP6V1C1 or ATP6V1D and ATP6V1H and ATP6V1F and ATP6V1G2 and ATP6V1B1 and ATP6V1E2 and ATP6V1C1 and ATP6V1A or ATP6V1D and ATP6V1F and ATP6V1G3 and ATP6V1C2 and ATP6V1B1 and ATP6V1A and ATP6V1E2 and ATP6V1H or ATP6V1D and ATP6V1F and ATP6V1C2 and ATP6V1B1 and ATP6V1E2 and ATP6V1G3 and ATP6V1H and ATP6V1A or ATP6V1D and ATP6V1F and ATP6V1G2 and ATP6V1B1 and ATP6V1H and ATP6V1E1 and ATP6V1A and ATP6V1C1 or ATP6V1D and ATP6V1H and ATP6V1F and ATP6V1G3 and ATP6V1E1 and ATP6V1C1 and ATP6V1A and ATP6V1B2 or ATP6V1D and ATP6V1H and ATP6V1F and ATP6V1G3 and ATP6V1E2 and ATP6V1A and ATP6V1B2 and ATP6V1C1 or ATP6V1D and ATP6V1F and ATP6V1G3 and ATP6V1E1 and ATP6V1A and ATP6V1H and ATP6V1C1 and ATP6V1B2 or ATP6V1D and ATP6V1H and ATP6V1F and ATP6V1B1 and ATP6V1E2 and ATP6V1G3 and ATP6V1C1 and ATP6V1A or ATP6V1D and ATP6V1F and ATP6V1E2 and ATP6V1G3 and ATP6V1H and ATP6V1C1 and ATP6V1A and ATP6V1B2 or ATP6V1D and ATP6V1F and ATP6V1C2 and ATP6V1G2 and ATP6V1B1 and ATP6V1E2 and ATP6V1H and ATP6V1A or ATP6V1D and ATP6V1H and ATP6V1F and ATP6V1G3 and ATP6V1E1 and ATP6V1C2 and ATP6V1A and ATP6V1B2 or ATP6V1D and ATP6V1H and ATP6V1F and ATP6V1C2 and ATP6V1A and ATP6V1E2 and ATP6V1G1 and ATP6V1B2 or ATP6V1D and ATP6V1F and ATP6V1C1 and ATP6V1G2 and ATP6V1A and ATP6V1E2 and ATP6V1H and ATP6V1B2 or ATP6V1D and ATP6V1F and ATP6V1G3 and ATP6V1B1 and ATP6V1E2 and ATP6V1H and ATP6V1C1 and ATP6V1A or ATP6V1D and ATP6V1H and ATP6V1F and ATP6V1E1 and ATP6V1G2 and ATP6V1B1 and ATP6V1A and ATP6V1C1 or ATP6V1D and ATP6V1F and ATP6V1H and ATP6V1G3 and ATP6V1E1 and ATP6V1C2 and ATP6V1A and ATP6V1B2 or ATP6V1D and ATP6V1H and ATP6V1F and ATP6V1E1 and ATP6V1C1 and ATP6V1A and ATP6V1G3 and ATP6V1B2 or ATP6V1D and ATP6V1H and ATP6V1F and ATP6V1G2 and ATP6V1E2 and ATP6V1C1 and ATP6V1A and ATP6V1B2 or ATP6V1D and ATP6V1F and ATP6V1G2 and ATP6V1H and ATP6V1E1 and ATP6V1A and ATP6V1B2 and ATP6V1C1 or ATP6V1D and ATP6V1F and ATP6V1G2 and ATP6V1E1 and ATP6V1C1 and ATP6V1A and ATP6V1H and ATP6V1B2 or ATP6V1D and ATP6V1F and ATP6V1G2 and ATP6V1E2 and ATP6V1H and ATP6V1A and ATP6V1B2 and ATP6V1C1 or ATP6V1D and ATP6V1F and ATP6V1G3 and ATP6V1E1 and ATP6V1C1 and ATP6V1A and ATP6V1H and ATP6V1B2 or ATP6V1D and ATP6V1F and ATP6V1G3 and ATP6V1E2 and ATP6V1H and ATP6V1C1 and ATP6V1A and ATP6V1B2 or ATP6V1D and ATP6V1F and ATP6V1E1 and ATP6V1C1 and ATP6V1A and ATP6V1H and ATP6V1G1 and ATP6V1B2 or ATP6V1D and ATP6V1F and ATP6V1G2 and ATP6V1B1 and ATP6V1H and ATP6V1E1 and ATP6V1C1 and ATP6V1A or ATP6V1D and ATP6V1F and ATP6V1E1 and ATP6V1C2 and ATP6V1A and ATP6V1H and ATP6V1G3 and ATP6V1B2 or ATP6V1D and ATP6V1H and ATP6V1F and ATP6V1E1 and ATP6V1C2 and ATP6V1A and ATP6V1G1 and ATP6V1B2 or ATP6V1D and ATP6V1F and ATP6V1G3 and ATP6V1B1 and ATP6V1E2 and ATP6V1H and ATP6V1A and ATP6V1C1 or ATP6V1D and ATP6V1F and ATP6V1H and ATP6V1G3 and ATP6V1E1 and ATP6V1B1 and ATP6V1A and ATP6V1C1 or ATP6V1D and ATP6V1F and ATP6V1H and ATP6V1E1 and ATP6V1A and ATP6V1G3 and ATP6V1C1 and ATP6V1B2 or ATP6V1D and ATP6V1F and ATP6V1A and ATP6V1E2 and ATP6V1H and ATP6V1G1 and ATP6V1C1 and ATP6V1B2 or ATP6V1D and ATP6V1F and ATP6V1G2 and ATP6V1B1 and ATP6V1E2 and ATP6V1H and ATP6V1C1 and ATP6V1A or ATP6V1D and ATP6V1F and ATP6V1H and ATP6V1G3 and ATP6V1E1 and ATP6V1C1 and ATP6V1B1 and ATP6V1A or ATP6V1D and ATP6V1H and ATP6V1F and ATP6V1E1 and ATP6V1C2 and ATP6V1G2 and ATP6V1A and ATP6V1B2 or ATP6V1D and ATP6V1F and ATP6V1G2 and ATP6V1B1 and ATP6V1H and ATP6V1E1 and ATP6V1A and ATP6V1C1 or ATP6V1D and ATP6V1F and ATP6V1C2 and ATP6V1A and ATP6V1E2 and ATP6V1H and ATP6V1G1 and ATP6V1B2 or ATP6V1D and ATP6V1H and ATP6V1F and ATP6V1E1 and ATP6V1C1 and ATP6V1A and ATP6V1G1 and ATP6V1B2 or ATP6V1D and ATP6V1H and ATP6V1F and ATP6V1B1 and ATP6V1G3 and ATP6V1E1 and ATP6V1C1 and ATP6V1A or ATP6V1D and ATP6V1H and ATP6V1F and ATP6V1C1 and ATP6V1B1 and ATP6V1A and ATP6V1E2 and ATP6V1G1 or ATP6V1D and ATP6V1F and ATP6V1E1 and ATP6V1C2 and ATP6V1B1 and ATP6V1A and ATP6V1H and ATP6V1G3 or ATP6V1D and ATP6V1H and ATP6V1F and ATP6V1G2 and ATP6V1B1 and ATP6V1E2 and ATP6V1A and ATP6V1C1 or ATP6V1D and ATP6V1H and ATP6V1F and ATP6V1C2 and ATP6V1B1 and ATP6V1A and ATP6V1E2 and ATP6V1G1 or ATP6V1D and ATP6V1F and ATP6V1H and ATP6V1E1 and ATP6V1C2 and ATP6V1A and ATP6V1G3 and ATP6V1B2 or ATP6V1D and ATP6V1F and ATP6V1C2 and ATP6V1A and ATP6V1E2 and ATP6V1H and ATP6V1G3 and ATP6V1B2 or ATP6V1D and ATP6V1F and ATP6V1G2 and ATP6V1H and ATP6V1E1 and ATP6V1A and ATP6V1B2 and ATP6V1C1 or ATP6V1D and ATP6V1F and ATP6V1G2 and ATP6V1H and ATP6V1E1 and ATP6V1C2 and ATP6V1A and ATP6V1B2 or ATP6V1D and ATP6V1F and ATP6V1G3 and ATP6V1C2 and ATP6V1A and ATP6V1E2 and ATP6V1H and ATP6V1B2 or ATP6V1D and ATP6V1F and ATP6V1E1 and ATP6V1C1 and ATP6V1A and ATP6V1H and ATP6V1G3 and ATP6V1B2 or ATP6V1D and ATP6V1H and ATP6V1F and ATP6V1G3 and ATP6V1B1 and ATP6V1E2 and ATP6V1C1 and ATP6V1A or ATP6V1D and ATP6V1F and ATP6V1H and ATP6V1C2 and ATP6V1B1 and ATP6V1A and ATP6V1E2 and ATP6V1G1 or ATP6V1D and ATP6V1H and ATP6V1F and ATP6V1E2 and ATP6V1G3 and ATP6V1A and ATP6V1B2 and ATP6V1C1 or ATP6V1D and ATP6V1H and ATP6V1F and ATP6V1C2 and ATP6V1E2 and ATP6V1G3 and ATP6V1A and ATP6V1B2 or ATP6V1D and ATP6V1F and ATP6V1B1 and ATP6V1G1 and ATP6V1H and ATP6V1E1 and ATP6V1C1 and ATP6V1A or ATP6V1D and ATP6V1H and ATP6V1F and ATP6V1E1 and ATP6V1C1 and ATP6V1B1 and ATP6V1A and ATP6V1G1 or ATP6V1D and ATP6V1F and ATP6V1G2 and ATP6V1B1 and ATP6V1A and ATP6V1E2 and ATP6V1H and ATP6V1C1 or ATP6V1D and ATP6V1F and ATP6V1H and ATP6V1G3 and ATP6V1E1 and ATP6V1C2 and ATP6V1B1 and ATP6V1A or ATP6V1D and ATP6V1F and ATP6V1B1 and ATP6V1G1 and ATP6V1H and ATP6V1E1 and ATP6V1A and ATP6V1C1 or ATP6V1D and ATP6V1F and ATP6V1G1 and ATP6V1H and ATP6V1E1 and ATP6V1A and ATP6V1B2 and ATP6V1C1 or ATP6V1D and ATP6V1F and ATP6V1E1 and ATP6V1C2 and ATP6V1B1 and ATP6V1A and ATP6V1H and ATP6V1G1 or ATP6V1D and ATP6V1H and ATP6V1F and ATP6V1G2 and ATP6V1C2 and ATP6V1E2 and ATP6V1A and ATP6V1B2 or ATP6V1D and ATP6V1F and ATP6V1E1 and ATP6V1C2 and ATP6V1G2 and ATP6V1B1 and ATP6V1A and ATP6V1H or ATP6V1D and ATP6V1F and ATP6V1B1 and ATP6V1E2 and ATP6V1G3 and ATP6V1H and ATP6V1A and ATP6V1C1 or ATP6V1D and ATP6V1F and ATP6V1B1 and ATP6V1G3 and ATP6V1E1 and ATP6V1C1 and ATP6V1A and ATP6V1H or ATP6V1D and ATP6V1H and ATP6V1F and ATP6V1G3 and ATP6V1C2 and ATP6V1B1 and ATP6V1E2 and ATP6V1A or ATP6V1D and ATP6V1H and ATP6V1F and ATP6V1E1 and ATP6V1B1 and ATP6V1A and ATP6V1G3 and ATP6V1C1 or ATP6V1D and ATP6V1H and ATP6V1F and ATP6V1G3 and ATP6V1E2 and ATP6V1C1 and ATP6V1A and ATP6V1B2 or ATP6V1D and ATP6V1F and ATP6V1E1 and ATP6V1B1 and ATP6V1A and ATP6V1H and ATP6V1G1 and ATP6V1C1 or ATP6V1D and ATP6V1F and ATP6V1G2 and ATP6V1C2 and ATP6V1B1 and ATP6V1E2 and ATP6V1H and ATP6V1A or ATP6V1D and ATP6V1F and ATP6V1H and ATP6V1E1 and ATP6V1C1 and ATP6V1A and ATP6V1G3 and ATP6V1B2 or ATP6V1D and ATP6V1F and ATP6V1C2 and ATP6V1G2 and ATP6V1E2 and ATP6V1H and ATP6V1A and ATP6V1B2 or ATP6V1D and ATP6V1F and ATP6V1G2 and ATP6V1B1 and ATP6V1E2 and ATP6V1H and ATP6V1A and ATP6V1C1 or ATP6V1D and ATP6V1H and ATP6V1F and ATP6V1E1 and ATP6V1A and ATP6V1G1 and ATP6V1C1 and ATP6V1B2 or ATP6V1D and ATP6V1F and ATP6V1G2 and ATP6V1B1 and ATP6V1A and ATP6V1E2 and ATP6V1H and ATP6V1C1 or ATP6V1D and ATP6V1F and ATP6V1G2 and ATP6V1B1 and ATP6V1H and ATP6V1E1 and ATP6V1C1 and ATP6V1A or ATP6V1D and ATP6V1H and ATP6V1F and ATP6V1G2 and ATP6V1E1 and ATP6V1C1 and ATP6V1A and ATP6V1B2 or ATP6V1D and ATP6V1F and ATP6V1G2 and ATP6V1H and ATP6V1E1 and ATP6V1C1 and ATP6V1A and ATP6V1B2 or ATP6V1D and ATP6V1F and ATP6V1G3 and ATP6V1C1 and ATP6V1A and ATP6V1E2 and ATP6V1H and ATP6V1B2 or ATP6V1D and ATP6V1H and ATP6V1F and ATP6V1G3 and ATP6V1E1 and ATP6V1A and ATP6V1C1 and ATP6V1B2 or ATP6V1D and ATP6V1F and ATP6V1G2 and ATP6V1C2 and ATP6V1A and ATP6V1E2 and ATP6V1H and ATP6V1B2 or ATP6V1D and ATP6V1F and ATP6V1G3 and ATP6V1E2 and ATP6V1H and ATP6V1A and ATP6V1B2 and ATP6V1C1 or ATP6V1D and ATP6V1F and ATP6V1G2 and ATP6V1E1 and ATP6V1A and ATP6V1H and ATP6V1B2 and ATP6V1C1 or ATP6V1D and ATP6V1F and ATP6V1G2 and ATP6V1B1 and ATP6V1E1 and ATP6V1A and ATP6V1H and ATP6V1C1 or ATP6V1D and ATP6V1F and ATP6V1H and ATP6V1C2 and ATP6V1A and ATP6V1E2 and ATP6V1G1 and ATP6V1B2 or ATP6V1D and ATP6V1F and ATP6V1G3 and ATP6V1C1 and ATP6V1B1 and ATP6V1A and ATP6V1E2 and ATP6V1H or ATP6V1D and ATP6V1H and ATP6V1F and ATP6V1G2 and ATP6V1B1 and ATP6V1E2 and ATP6V1A and ATP6V1C1 or ATP6V1D and ATP6V1F and ATP6V1G3 and ATP6V1A and ATP6V1E2 and ATP6V1H and ATP6V1C1 and ATP6V1B2 or ATP6V1D and ATP6V1F and ATP6V1G3 and ATP6V1E1 and ATP6V1C1 and ATP6V1B1 and ATP6V1A and ATP6V1H or ATP6V1D and ATP6V1H and ATP6V1F and ATP6V1G3 and ATP6V1E1 and ATP6V1C2 and ATP6V1B1 and ATP6V1A or ATP6V1D and ATP6V1F and ATP6V1H and ATP6V1G3 and ATP6V1E1 and ATP6V1A and ATP6V1C1 and ATP6V1B2 or ATP6V1D and ATP6V1H and ATP6V1F and ATP6V1G2 and ATP6V1E2 and ATP6V1A and ATP6V1B2 and ATP6V1C1 or ATP6V1D and ATP6V1F and ATP6V1H and ATP6V1B1 and ATP6V1A and ATP6V1E2 and ATP6V1G1 and ATP6V1C1 or ATP6V1D and ATP6V1F and ATP6V1H and ATP6V1G3 and ATP6V1E1 and ATP6V1C1 and ATP6V1A and ATP6V1B2 or ATP6V1D and ATP6V1F and ATP6V1E1 and ATP6V1C2 and ATP6V1G2 and ATP6V1A and ATP6V1H and ATP6V1B2 or ATP6V1D and ATP6V1F and ATP6V1C1 and ATP6V1G2 and ATP6V1B1 and ATP6V1A and ATP6V1E2 and ATP6V1H or ATP6V1D and ATP6V1H and ATP6V1F and ATP6V1G3 and ATP6V1C2 and ATP6V1E2 and ATP6V1A and ATP6V1B2 or ATP6V1D and ATP6V1F and ATP6V1H and ATP6V1E1 and ATP6V1C2 and ATP6V1B1 and ATP6V1A and ATP6V1G3 or ATP6V1D and ATP6V1H and ATP6V1F and ATP6V1E1 and ATP6V1C2 and ATP6V1B1 and ATP6V1A and ATP6V1G1 or ATP6V1D and ATP6V1F and ATP6V1C1 and ATP6V1A and ATP6V1E2 and ATP6V1H and ATP6V1G3 and ATP6V1B2 or ATP6V1D and ATP6V1F and ATP6V1E1 and ATP6V1A and ATP6V1H and ATP6V1G1 and ATP6V1C1 and ATP6V1B2 or ATP6V1D and ATP6V1H and ATP6V1F and ATP6V1G2 and ATP6V1E1 and ATP6V1B1 and ATP6V1A and ATP6V1C1 or ATP6V1D and ATP6V1F and ATP6V1G2 and ATP6V1H and ATP6V1E1 and ATP6V1C2 and ATP6V1B1 and ATP6V1A or ATP6V1D and ATP6V1F and ATP6V1C1 and ATP6V1A and ATP6V1E2 and ATP6V1H and ATP6V1G1 and ATP6V1B2 or ATP6V1D and ATP6V1F and ATP6V1B1 and ATP6V1A and ATP6V1E2 and ATP6V1H and ATP6V1G1 and ATP6V1C1 or ATP6V1D and ATP6V1F and ATP6V1G2 and ATP6V1E2 and ATP6V1H and ATP6V1C1 and ATP6V1A and ATP6V1B2 or ATP6V1D and ATP6V1H and ATP6V1F and ATP6V1E1 and ATP6V1C2 and ATP6V1G2 and ATP6V1B1 and ATP6V1A or ATP6V1D and ATP6V1H and ATP6V1F and ATP6V1E2 and ATP6V1G3 and ATP6V1C1 and ATP6V1A and ATP6V1B2 or ATP6V1D and ATP6V1F and ATP6V1E1 and ATP6V1B1 and ATP6V1A and ATP6V1H and ATP6V1G3 and ATP6V1C1 or ATP6V1D and ATP6V1H and ATP6V1F and ATP6V1C1 and ATP6V1A and ATP6V1E2 and ATP6V1G1 and ATP6V1B2 or ATP6V1D and ATP6V1F and ATP6V1G2 and ATP6V1E1 and ATP6V1C1 and ATP6V1A and ATP6V1H and ATP6V1B2 or ATP6V1D and ATP6V1F and ATP6V1G1 and ATP6V1H and ATP6V1E1 and ATP6V1C1 and ATP6V1A and ATP6V1B2 or ATP6V1D and ATP6V1H and ATP6V1F and ATP6V1E1 and ATP6V1C1 and ATP6V1G2 and ATP6V1B1 and ATP6V1A or ATP6V1D and ATP6V1F and ATP6V1G3 and ATP6V1B1 and ATP6V1A and ATP6V1E2 and ATP6V1H and ATP6V1C1 or ATP6V1D and ATP6V1F and ATP6V1G3 and ATP6V1E1 and ATP6V1C2 and ATP6V1A and ATP6V1H and ATP6V1B2 or ATP6V1D and ATP6V1F and ATP6V1G2 and ATP6V1A and ATP6V1E2 and ATP6V1H and ATP6V1C1 and ATP6V1B2 or ATP6V1D and ATP6V1F and ATP6V1G2 and ATP6V1C2 and ATP6V1E2 and ATP6V1H and ATP6V1A and ATP6V1B2 or ATP6V1D and ATP6V1F and ATP6V1H and ATP6V1C1 and ATP6V1B1 and ATP6V1A and ATP6V1E2 and ATP6V1G1 or ATP6V1D and ATP6V1H and ATP6V1F and ATP6V1E1 and ATP6V1C2 and ATP6V1A and ATP6V1G3 and ATP6V1B2 or ATP6V1D and ATP6V1H and ATP6V1F and ATP6V1C2 and ATP6V1G2 and ATP6V1B1 and ATP6V1E2 and ATP6V1A or ATP6V1D and ATP6V1F and ATP6V1G2 and ATP6V1E1 and ATP6V1A and ATP6V1H and ATP6V1B2 and ATP6V1C1 or ATP6V1D and ATP6V1F and ATP6V1G2 and ATP6V1C2 and ATP6V1B1 and ATP6V1A and ATP6V1E2 and ATP6V1H or ATP6V1D and ATP6V1F and ATP6V1H and ATP6V1E1 and ATP6V1C2 and ATP6V1A and ATP6V1G1 and ATP6V1B2 or ATP6V1D and ATP6V1F and ATP6V1C2 and ATP6V1G2 and ATP6V1B1 and ATP6V1A and ATP6V1E2 and ATP6V1H or ATP6V1D and ATP6V1H and ATP6V1F and ATP6V1C2 and ATP6V1G2 and ATP6V1E2 and ATP6V1A and ATP6V1B2 or ATP6V1D and ATP6V1F and ATP6V1B1 and ATP6V1E2 and ATP6V1G3 and ATP6V1H and ATP6V1C1 and ATP6V1A or ATP6V1D and ATP6V1F and ATP6V1H and ATP6V1E1 and ATP6V1C2 and ATP6V1G2 and ATP6V1A and ATP6V1B2 or ATP6V1D and ATP6V1F and ATP6V1G2 and ATP6V1E1 and ATP6V1C2 and ATP6V1B1 and ATP6V1A and ATP6V1H or ATP6V1D and ATP6V1H and ATP6V1F and ATP6V1E1 and ATP6V1C1 and ATP6V1G2 and ATP6V1A and ATP6V1B2 or ATP6V1D and ATP6V1F and ATP6V1H and ATP6V1A and ATP6V1E2 and ATP6V1G1 and ATP6V1C1 and ATP6V1B2 or ATP6V1D and ATP6V1F and ATP6V1G2 and ATP6V1E2 and ATP6V1H and ATP6V1C1 and ATP6V1A and ATP6V1B2 or ATP6V1D and ATP6V1F and ATP6V1G2 and ATP6V1B1 and ATP6V1E2 and ATP6V1H and ATP6V1A and ATP6V1C1 or ATP6V1D and ATP6V1F and ATP6V1G2 and ATP6V1B1 and ATP6V1E2 and ATP6V1H and ATP6V1C1 and ATP6V1A or ATP6V1D and ATP6V1F and ATP6V1C1 and ATP6V1B1 and ATP6V1A and ATP6V1E2 and ATP6V1H and ATP6V1G3 or ATP6V1D and ATP6V1F and ATP6V1G2 and ATP6V1E1 and ATP6V1C2 and ATP6V1A and ATP6V1H and ATP6V1B2 or ATP6V1D and ATP6V1F and ATP6V1H and ATP6V1C1 and ATP6V1A and ATP6V1E2 and ATP6V1G1 and ATP6V1B2 or ATP6V1D and ATP6V1F and ATP6V1G3 and ATP6V1C2 and ATP6V1E2 and ATP6V1H and ATP6V1A and ATP6V1B2 or ATP6V1D and ATP6V1F and ATP6V1C1 and ATP6V1B1 and ATP6V1A and ATP6V1E2 and ATP6V1H and ATP6V1G1 or ATP6V1D and ATP6V1F and ATP6V1E1 and ATP6V1C1 and ATP6V1B1 and ATP6V1A and ATP6V1H and ATP6V1G1 or ATP6V1D and ATP6V1H and ATP6V1F and ATP6V1G2 and ATP6V1E1 and ATP6V1C2 and ATP6V1B1 and ATP6V1A or ATP6V1D and ATP6V1F and ATP6V1C2 and ATP6V1B1 and ATP6V1A and ATP6V1E2 and ATP6V1H and ATP6V1G1 or ATP6V1D and ATP6V1F and ATP6V1G3 and ATP6V1E1 and ATP6V1C2 and ATP6V1B1 and ATP6V1A and ATP6V1H or ATP6V1D and ATP6V1F and ATP6V1G2 and ATP6V1B1 and ATP6V1E1 and ATP6V1A and ATP6V1H and ATP6V1C1 or ATP6V1D and ATP6V1H and ATP6V1F and ATP6V1E1 and ATP6V1G2 and ATP6V1A and ATP6V1C1 and ATP6V1B2 or ATP6V1D and ATP6V1H and ATP6V1F and ATP6V1B1 and ATP6V1E2 and ATP6V1G3 and ATP6V1A and ATP6V1C1 or ATP6V1D and ATP6V1F and ATP6V1G2 and ATP6V1A and ATP6V1E2 and ATP6V1H and ATP6V1C1 and ATP6V1B2 or ATP6V1D and ATP6V1H and ATP6V1F and ATP6V1C2 and ATP6V1B1 and ATP6V1E2 and ATP6V1G3 and ATP6V1A or ATP6V1D and ATP6V1H and ATP6V1F and ATP6V1G3 and ATP6V1B1 and ATP6V1E2 and ATP6V1A and ATP6V1C1 or ATP6V1D and ATP6V1F and ATP6V1A and ATP6V1E2 and ATP6V1H and ATP6V1G3 and ATP6V1C1 and ATP6V1B2 or ATP6V1D and ATP6V1F and ATP6V1G2 and ATP6V1C1 and ATP6V1B1 and ATP6V1A and ATP6V1E2 and ATP6V1H or ATP6V1D and ATP6V1H and ATP6V1F and ATP6V1E1 and ATP6V1C2 and ATP6V1B1 and ATP6V1A and ATP6V1G3 or ATP6V1D and ATP6V1H and ATP6V1F and ATP6V1E1 and ATP6V1B1 and ATP6V1A and ATP6V1G1 and ATP6V1C1 or ATP6V1D and ATP6V1H and ATP6V1F and ATP6V1E1 and ATP6V1A and ATP6V1G3 and ATP6V1C1 and ATP6V1B2 or ATP6V1D and ATP6V1F and ATP6V1H and ATP6V1E1 and ATP6V1C2 and ATP6V1B1 and ATP6V1A and ATP6V1G1 or ATP6V1D and ATP6V1F and ATP6V1B1 and ATP6V1A and ATP6V1E2 and ATP6V1H and ATP6V1G3 and ATP6V1C1 or ATP6V1D and ATP6V1F and ATP6V1C2 and ATP6V1B1 and ATP6V1A and ATP6V1E2 and ATP6V1H and ATP6V1G3 or ATP6V1D and ATP6V1H and ATP6V1F and ATP6V1G3 and ATP6V1E1 and ATP6V1C1 and ATP6V1B1 and ATP6V1A or ATP6V1D and ATP6V1F and ATP6V1G2 and ATP6V1B1 and ATP6V1E1 and ATP6V1C1 and ATP6V1A and ATP6V1H or ATP6V1D and ATP6V1H and ATP6V1F and ATP6V1G2 and ATP6V1E1 and ATP6V1C2 and ATP6V1A and ATP6V1B2 or ATP6V1D and ATP6V1F and ATP6V1B1 and ATP6V1G3 and ATP6V1H and ATP6V1E1 and ATP6V1C1 and ATP6V1A)

21. Choline phosphate intracellular transport
   choline phosphate(1-) [cytosol] <=> choline phosphate(1-) [lysosome]

22. CoA transport in lysosome via diffusion
   CoA [cytosol] <=> CoA [lysosome]

23. Chondroitin sulfate A transport, extracellular to lysosome
   chondroitin sulfate A (GalNAc4S-GlcA) proteoglycan [extracellular space] => chondroitin sulfate A (GalNAc4S-GlcA) proteoglycan [lysosome]

24. Chondroitin sulfate B transport, extracellular to lysosome
   chondroitin sulfate B / dermatan sulfate (IdoA2S-GalNAc4S) proteoglycan [extracellular space] => chondroitin sulfate B / dermatan sulfate (IdoA2S-GalNAc4S) proteoglycan [lysosome]

25. Chondroitin sulfate C transport, extracellular to lysosome
   chondroitin sulfate C (GalNAc6S-GlcA) proteoglycan [extracellular space] => chondroitin sulfate C (GalNAc6S-GlcA) proteoglycan [lysosome]

26. Chondroitin sulfate D transport, extracellular to lysosome
   chondroitin sulfate D (GlcNAc6S-GlcA2S) proteoglycan [extracellular space] => chondroitin sulfate D (GlcNAc6S-GlcA2S) proteoglycan [lysosome]

27. Chondroitin sulfate E transport, extracellular to lysosome
   chondroitin sulfate E (GalNAc4,6diS-GlcA) proteoglycan [extracellular space] => chondroitin sulfate E (GalNAc4,6diS-GlcA) proteoglycan [lysosome]

28. Cytidine facilated transport from lysosome
   Cytidine [lysosome] <=> Cytidine [cytosol]
   Genes: SLC29A3

29. D-alanine transport via proton symport (lysosome)
   H+ [lysosome] + D-alanine [lysosome] <=> H+ [cytosol] + D-alanine [cytosol]
   Genes: SLC36A1

30. Dihydrofolate reversible lysosomal transport
   7,8-Dihydrofolate [cytosol] <=> 7,8-Dihydrofolate [lysosome]

31. Digalside hs intracellular transport
   Digalactosylceramide [cytosol] <=> Digalactosylceramide [lysosome]

32. Dephospho-CoA transport from lysosome via diffusion
   Dephospho-CoA [lysosome] <=> Dephospho-CoA [cytosol]

33. Formaldehyde transport via diffusion (lysosomall)
   Formaldehyde [lysosome] <=> Formaldehyde [cytosol]

34. L-fucose efflux from lysosome
   L-fucose [lysosome] => L-fucose [cytosol]

35. Galgluside hs intracellular transport
   galactosyl glucosyl ceramide [cytosol] <=> galactosyl glucosyl ceramide [lysosome]

36. Galactocerebroside intracellular transport
   D-galactosyl-N-acylsphingosine [cytosol] <=> D-galactosyl-N-acylsphingosine [lysosome]

37. Galactose efflux from lysosome
   D-Galactose [lysosome] => D-Galactose [cytosol]

38. Globoside intracellular transport
   globoside [cytosol] <=> globoside [lysosome]

39. Glucuronate transport into lysososme
   H+ [cytosol] + D-Glucuronate [cytosol] <=> H+ [lysosome] + D-Glucuronate [lysosome]
   Genes: SLC17A5

40. Glucose efflux from lysosome
   D-glucose [lysosome] => D-glucose [cytosol]

41. Glutamate transport, lysosomal
   L-glutamate(1-) [lysosome] => L-glutamate(1-) [cytosol]

42. Glycine reversible transport via proton symport (lysosome)
   H+ [lysosome] + Glycine [lysosome] <=> H+ [cytosol] + Glycine [cytosol]
   Genes: SLC36A1

43. Guanosine facilated transport from lysosome
   Guanosine [lysosome] <=> Guanosine [cytosol]
   Genes: SLC29A3

44. Hydrogen peroxide lysosomal transport via diffusion
   Hydrogen peroxide [cytosol] <=> Hydrogen peroxide [lysosome]

45. H2O transport, lysosomal
   H2O [cytosol] <=> H2O [lysosome]

46. Hyaluronan transport, extracellular to lysosome, EC 3.2.1.35
   hyaluronan [extracellular space] => hyaluronan [lysosome]

47. Heparan sulfate transport, extracellular to lysosome
   heparan sulfate proteoglycan [extracellular space] => heparan sulfate proteoglycan [lysosome]

48. Hypoxanthine facilated transport from lysosome
   Hypoxanthine [lysosome] <=> Hypoxanthine [cytosol]
   Genes: SLC29A3

49. Iduronate transport into lysososme
   H+ [cytosol] + L-Iduronate [cytosol] <=> H+ [lysosome] + L-Iduronate [lysosome]
   Genes: SLC17A5

50. Inosine facilated transport from lysosome
   Inosine [lysosome] <=> Inosine [cytosol]
   Genes: SLC29A3

51. Keratan sulfate II (core 2) transport, extracellular to lysosome
   keratan sulfate II (core 2-linked) [extracellular space] => keratan sulfate II (core 2-linked) [lysosome]

52. Keratan sulfate II (core 4) transport, extracellular to lysosome
   keratan sulfate II (core 4-linked) [extracellular space] => keratan sulfate II (core 4-linked) [lysosome]

53. Keratan sulfate I transport, extracellular to lysosome
   keratan sulfate I [extracellular space] => keratan sulfate I [lysosome]

54. Lactose transport from cytosol to lysosome (via autophagocytosis)
   Lactose [cytosol] => Lactose [lysosome]

55. Mannose efflux from lysosome
   D-Mannose [lysosome] => D-Mannose [cytosol]

56. Methanol transporter, lysosome
   Methanol [cytosol] <=> Methanol [lysosome]

57. N2m2nmasn transport, extracellular to lysosome
   N-Acetyl-beta-D-glucosaminyl-1,2-alpha-D-mannosyl-1,3-(N-acetyl-beta-D-glucosaminyl-1,2-alpha-D-mannosyl-1,6)-(N-acetyl-beta-D-glucosaminyl-1,4)-beta-D-mannosyl-1,4-N-acetyl-beta-D-glucosaminyl-R [extracellular space] => N-Acetyl-beta-D-glucosaminyl-1,2-alpha-D-mannosyl-1,3-(N-acetyl-beta-D-glucosaminyl-1,2-alpha-D-mannosyl-1,6)-(N-acetyl-beta-D-glucosaminyl-1,4)-beta-D-mannosyl-1,4-N-acetyl-beta-D-glucosaminyl-R [lysosome]

58. D-proline reversible transport via proton symport (lysosome)
   H+ [lysosome] + D-proline [lysosome] <=> H+ [cytosol] + D-proline [cytosol]
   Genes: SLC36A1

59. L-proline reversible transport via proton symport (lysosome)
   H+ [lysosome] + L-proline [lysosome] <=> H+ [cytosol] + L-proline [cytosol]
   Genes: SLC36A1

60. Fatty acid intracellular transport
   R total [cytosol] <=> R total [lysosome]

61. S2l2fn2m2masn transport, extracellular to lysosome
   PA6 [extracellular space] => PA6 [lysosome]

62. S2l2n2m2masn transport, extracellular to lysosome
   de-Fuc form of PA6 [extracellular space] => de-Fuc form of PA6 [lysosome]

63. Sgalside hs intracellular transport
   sulfatide galactocerebroside [cytosol] <=> sulfatide galactocerebroside [lysosome]

64. Sulfate transport (lysosome)
   Sulfate [lysosome] <=> Sulfate [cytosol]

65. Sphingosine intracellular transport
   sphingosine(1+) [cytosol] <=> sphingosine(1+) [lysosome]

66. Sphingomyelin intracellular transport
   sphingomyelin betaine [cytosol] <=> sphingomyelin betaine [lysosome]

67. 5,6,7,8-Tetrahydrofolate transport, diffusion, lysosomal
   5,6,7,8-Tetrahydrofolate [cytosol] <=> 5,6,7,8-Tetrahydrofolate [lysosome]

68. Thymidine facilated transport from lysosome
   Thymidine [lysosome] <=> Thymidine [cytosol]
   Genes: SLC29A3

69. Udpacgal intracellular transport
   UDP-N-acetyl-D-galactosamine [cytosol] <=> UDP-N-acetyl-D-galactosamine [lysosome]

70. Udp intracellular transport
   UDP [cytosol] <=> UDP [lysosome]

71. Uridine facilated transport from lysosome
   Uridine [lysosome] <=> Uridine [cytosol]
   Genes: SLC29A3

72. Xylose efflux from lysosome
   aldehydo-D-xylose [lysosome] => aldehydo-D-xylose [cytosol]

Genes: SLC36A1, SLC17A5, SLC29A3, ATP6V0A4, ATP6V0B, ATP6V0C, ATP6V0E1, ATP6V0D2, ATP6V0D1, ATP6V0A1, TCIRG1, ATP6V0A2, ATP6V1D, ATP6V1F, ATP6V1E1, ATP6V1C2, ATP6V1A, ATP6V1H, ATP6V1G1, ATP6V1B2, ATP6V1G3, ATP6V1B1, ATP6V1E2, ATP6V1G2, ATP6V1C1